Nucleotide sugar metabolism in Streptococcus mitis SK569
Subsystem of AGORA2 Streptococcus mitis SK569, a genome-scale metabolic model of Streptococcus mitis SK569, version 2.01. It holds 3 reactions and 6 genes.

1. Glucose-1-Phosphate Thymidylyltransferase (G1PTT), EC 2.7.7.24
   dTTP + D-Glucose 1-phosphate + proton => dTDP-glucose(2-) + Diphosphate  (cytosol)
   Genes: WP_000676134.1 or HMPREF9959_RS07620
   MetaNetX MNXR69063

2. DTDPglucose 4, 6-Dehydratase (TDPGDH), EC 4.2.1.46
   dTDP-glucose(2-) => dTDP-4-dehydro-6-deoxy-alpha-D-glucose(2-) + Water  (cytosol)
   Genes: WP_000141490.1 or HMPREF9959_RS07610
   MetaNetX MNXR5009

3. ATP:D-ribose-5-phosphate 1-phosphotransferase (R5PPT)
   ATP + alpha-D-Ribose 5-phosphate <=> ADP + proton + D-Ribose 1,5-bisphosphate  (cytosol)
   Genes: WP_000068136.1 or HMPREF9959_RS09560